# De Novo Triacylglycerol Biosynthesis TG(18:1(9Z)/22:0/18:2(9Z,12Z)) (SMP0022217, PW023092)

Organism: Homo sapiens
Category: Metabolite Pathway / Metabolic

## Description
A triglyceride (TG, triacylglycerol, TAG, or triacylglyceride) is an ester derived from glycerol and three fatty acids. Triglycerides are the main constituents of body fat in humans and other animals, as well as vegetable fat. They are also present in the blood to enable the bidirectional transference of adipose fat and blood glucose from the liver, and are a major component of human skin oils. (Wikipedia) De novo biosynthesis of triglycerides is also known as the phosphatidic acid pathway, and it is mainly associated with the liver and adipose tissue. All membrane-localized enzymes are coloured dark green in the image. First, dihydroxyacetone phosphate (or glycerone phosphate) from glycolysis is used by the cytosolic enzyme glycerol-3-phosphate dehydrogenase [NAD(+)] to synthesize sn-glycerol 3-phosphate. Second, the mitochondrial outer membrane enzyme glycerol-3-phosphate acyltransferase esterifies an acyl-group to the sn-1 position of sn-glycerol 3-phosphate to form 1-acyl-sn-glycerol 3-phosphate (lysophosphatidic acid or LPA). The next three steps are localized to the endoplasmic reticulum membrane. The enzyme 1-acyl-sn-glycerol-3-phosphate acyltransferase converts LPA into phosphatidic acid (1,2-diacyl-sn-glycerol 3-phosphate) by esterifying an acyl-group to the sn-2 position of the glycerol backbone. Next, magnesium-dependent phosphatidate phosphatase catalyzes the conversion of phosphatidic acid into diacylglycerol. Last, the enzyme diacylglycerol O-acyltransferase synthesizes triacylglycerol from diacylglycerol and a fatty acyl-CoA.

## Steps
1. NADH + Dihydroxyacetone phosphate + Hydrogen Ion => NAD + Glycerol 3-phosphate; catalyst: Glycerol-3-phosphate dehydrogenase [NAD(+)], cytoplasmic (GPD1)
2. Oleoyl-CoA + Glycerol 3-phosphate => Coenzyme A + LPA(18:1(9Z)/0:0); catalyst: Glycerol-3-phosphate acyltransferase 1, mitochondrial (GPAM)
3. LPA(18:1(9Z)/0:0) + Docosanoyl-CoA => Coenzyme A + PA(18:1(9Z)/22:0); catalyst: 1-acyl-sn-glycerol-3-phosphate acyltransferase alpha (AGPAT1)
4. Water + PA(18:1(9Z)/22:0) => DG(18:1(9Z)/22:0/0:0) + Phosphate; catalyst: Phosphatidate phosphatase LPIN1 (LPIN1)
5. Linoleoyl-CoA + DG(18:1(9Z)/22:0/0:0) => Coenzyme A + TG(18:1(9Z)/22:0/18:2(9Z,12Z)); catalyst: Diacylglycerol O-acyltransferase 1 (DGAT1)

## Linked pathways
Glycolysis via Dihydroxyacetone phosphate

## Proteins
1-acyl-sn-glycerol-3-phosphate acyltransferase alpha (AGPAT1, Q99943); Diacylglycerol O-acyltransferase 1 (DGAT1, O75907); Glycerol-3-phosphate acyltransferase 1, mitochondrial (GPAM, Q9HCL2); Glycerol-3-phosphate dehydrogenase [NAD(+)], cytoplasmic (GPD1, P21695); Phosphatidate phosphatase LPIN1 (LPIN1, Q14693)

## Metabolites
Coenzyme A; DG(18:1(9Z)/22:0/0:0); Dihydroxyacetone phosphate; Docosanoyl-CoA; Glycerol 3-phosphate; Hydrogen Ion; LPA(18:1(9Z)/0:0); Linoleoyl-CoA; NAD; NADH; Oleoyl-CoA; PA(18:1(9Z)/22:0); Phosphate; TG(18:1(9Z)/22:0/18:2(9Z,12Z)); Water

## References
PMID 18238778, PMID 21873652, PMID 16214399, PMID 8944226, PMID 24549054, PMID 7772607, PMID 14702039, PMID 17974005